Cardiolipin Biosynthesis CL(16:1(9Z)/18:4(6Z,9Z,12Z,15Z)/20:2(11Z,14Z)/14:0) (SMP0210493)

Organism: Homo sapiens
Category: Metabolic

Description
Cardiolipin (CL) is an important component of the inner mitochondrial membrane where it constitutes about 20% of the total lipid composition. It is essential for the optimal function of numerous enzymes that are involved in mitochondrial energy metabolism (Wikipedia). Cardiolipin biosynthesis occurs mainly in the mitochondria, but there also exists an alternative synthesis route for CDP-diacylglycerol that takes place in the endoplasmic reticulum. This second route may supplement this pathway. All membrane-localized enzymes are coloured dark green in the image. First, dihydroxyacetone phosphate (or glycerone phosphate) from glycolysis is used by the cytosolic enzyme glycerol-3-phosphate dehydrogenase [NAD(+)] to synthesize sn-glycerol 3-phosphate. Second, the mitochondrial outer membrane enzyme glycerol-3-phosphate acyltransferase esterifies an acyl-group to the sn-1 position of sn-glycerol 3-phosphate to form 1-acyl-sn-glycerol 3-phosphate (lysophosphatidic acid or LPA). Third, the enzyme 1-acyl-sn-glycerol-3-phosphate acyltransferase converts LPA into phosphatidic acid (PA or 1,2-diacyl-sn-glycerol 3-phosphate) by esterifying an acyl-group to the sn-2 position of the glycerol backbone. PA is then transferred to the inner mitochondrial membrane to continue cardiolipin synthesis. Fourth, magnesium-dependent phosphatidate cytidylyltransferase catalyzes the conversion of PA into CDP-diacylglycerol. Fifth, CDP-diacylglycerol--glycerol-3-phosphate 3-phosphatidyltransferase synthesizes phosphatidylglycerophosphate (PGP). Sixth, phosphatidylglycerophosphatase and protein-tyrosine phosphatase dephosphorylates PGP to form phosphatidylglycerol (PG). Last, cardiolipin synthase catalyzes the synthesis of cardiolipin by transferring a phosphatidyl group from a second CDP-diacylglycerol to PG. It requires a divalent metal cation cofactor.

Reactions among these elements
1. Dihydroxyacetone phosphate + NADH => Glycerol 3-phosphate + NAD; catalysed by Glycerol-3-phosphate dehydrogenase [NAD(+)], cytoplasmic (GPD1)
2. LysoPA(16:1(9Z)/0:0) + Stearidonoyl-CoA => Coenzyme A + PA(16:1(9Z)/18:4(6Z,9Z,12Z,15Z)); catalysed by 1-Acyl-sn-glycerol-3-phosphate acyltransferase epsilon

Proteins
Glycerol-3-phosphate dehydrogenase [NAD(+)], cytoplasmic (GPD1, P21695); 1-Acyl-sn-glycerol-3-phosphate acyltransferase epsilon (AGPAT5, Q9NUQ2); Phosphatidate cytidylyltransferase 2 (CDS2, O95674); CDP-diacylglycerol--glycerol-3-phosphate 3-phosphatidyltransferase, mitochondrial (PGS1, Q32NB8); Phosphatidylglycerophosphatase and protein-tyrosine phosphatase 1 (PTPMT1, Q8WUK0); Cardiolipin synthase (CRLS1, Q9UJA2); Glycerol-3-phosphate acyltransferase

Genes in the diagram
GPAM

Metabolites
Coenzyme A; Cytidine monophosphate; Cytidine triphosphate; Dihydroxyacetone phosphate; Glycerol 3-phosphate; Hydrogen Ion; LysoPA(16:1(9Z)/0:0); NAD; NADH; PA(16:1(9Z)/18:4(6Z,9Z,12Z,15Z)); PG(16:0/16:0); Phosphate; Pyrophosphate; Stearidonoyl-CoA; Water

References
PMID 16678169, PMID 21173190, PMID 22409430, PMID 16460752, PMID 24549054, PMID 7772607, PMID 14702039, PMID 17974005